D-Glutamine and D-glutamate metabolism in Schaalia cardiffensis F0333
Subsystem of 888050.3 (emmamglass/ProbioticsAndWomensHealth), a genome-scale metabolic model of Schaalia cardiffensis F0333. It holds 3 reactions and 4 genes.
The model file names no subsystems; reactions are grouped by the subsystem or pathway that their identifiers have in BiGG, VMH, KEGG or MetaCyc, so a group may be only a fragment of its pathway.
Identifiers like soo:FBF35_06535 are KEGG genes, often of other species, which seem to stand in for this genome's matching genes.

1. UDP-N-acetylmuramate:L-alanine ligase (ADP-forming), EC 6.3.2.8
   L-Alanine + UDP-MurNAc + ATP → UDP-N-acetylmuramoyl-L-alanine + ADP + Phosphate + H+  (cytosol)
   Genes: soo:FBF35_06535 or ndk:I601_2734

2. UDP-N-acetylmuramoyl-L-alanine:D-glutamate ligase(ADP-forming), EC 6.3.2.9
   UDP-N-acetylmuramoyl-L-alanine + ATP + D-Glutamate → UDP-N-acetylmuramoyl-L-alanyl-D-glutamate + ADP + Phosphate + H+  (cytosol)
   Genes: soo:FBF35_06550

3. Glutamate Racemase, EC 5.1.1.3
   L-Glutamate ⇌ D-Glutamate  (cytosol)
   Genes: soo:FBF35_07090

Genes: soo:FBF35_06535, ndk:I601_2734, soo:FBF35_07090, soo:FBF35_06550